Folate metabolism in Shewanella baltica
Subsystem of Shewanella_baltica_A7_bc53_testmultiplegenomes (TheMEMOLab/SalmonMicrobialGenomeAtlas_SMGA), a genome-scale metabolic model of Shewanella baltica. It holds 23 reactions and 27 genes.

reaction | equation | compartment | EC | gene rule | PMID
4-amino-4-deoxychorismate synthase | chorismate + L-glutamine => 4-amino-4-deoxychorismate + L-glutamate | cytosol | 2.6.1.85 | Shewanella_baltica_A7_bc53__testmultiplegenomes.RAST.CDS.647 or Shewanella_baltica_A7_bc53__testmultiplegenomes.RAST.CDS.2779 | -
4-aminobenzoate synthase | 4-amino-4-deoxychorismate => 4-Aminobenzoate + H+ + Pyruvate | cytosol | 4.1.3.38 | Shewanella_baltica_A7_bc53__testmultiplegenomes.RAST.CDS.2144 | -
dihydropteroate synthase | 2-Amino-4-hydroxy-6-hydroxymethyl-7,8-dihydropteridine + 4-Aminobenzoate => Dihydropteroate + H2O | cytosol | - | (Shewanella_baltica_A7_bc53__testmultiplegenomes.RAST.CDS.1190 or Shewanella_baltica_A7_bc53__testmultiplegenomes.RAST.CDS.1189) or (Shewanella_baltica_A7_bc53__testmultiplegenomes.RAST.CDS.3971 or Shewanella_baltica_A7_bc53__testmultiplegenomes.RAST.CDS.3558 or Shewanella_baltica_A7_bc53__testmultiplegenomes.RAST.CDS.3559) | -
dihydrofolate synthase | ATP + Dihydropteroate + L-glutamate => ADP + 7,8-Dihydrofolate + H+ + phosphate | cytosol | 6.3.2.12, 6.3.2.17 | Shewanella_baltica_A7_bc53__testmultiplegenomes.RAST.CDS.1785 and Shewanella_baltica_A7_bc53__testmultiplegenomes.RAST.CDS.1785 | -
dihydrofolate reductase | 7,8-Dihydrofolate + NADP+ <=> Folate + NADPH | cytosol | - | Shewanella_baltica_A7_bc53__testmultiplegenomes.RAST.CDS.732 or Shewanella_baltica_A7_bc53__testmultiplegenomes.RAST.CDS.3746 | -
Dihydrofolate Reductase | 7,8-Dihydrofolate + H+ + NADPH <=> NADP+ + 5,6,7,8-Tetrahydrofolate | cytosol | 1.5.1.3 | Shewanella_baltica_A7_bc53__testmultiplegenomes.RAST.CDS.732 or Shewanella_baltica_A7_bc53__testmultiplegenomes.RAST.CDS.3746 | -
Formate-Tetrahydrofolate Ligase | ATP + Formate + 5,6,7,8-Tetrahydrofolate => 10-Formyltetrahydrofolate + ADP + phosphate | cytosol | - | Shewanella_baltica_A7_bc53__testmultiplegenomes.RAST.CDS.595 | -
Folylpolyglutamate Synthetase (10Fthf) | 10-Formyltetrahydrofolate + ATP + 4 L-glutamate => 10-formyltetrahydrofolate-[Glu](5) + ADP + 3 H2O + H+ + phosphate | cytosol | - | Shewanella_baltica_A7_bc53__testmultiplegenomes.RAST.CDS.1785 and Shewanella_baltica_A7_bc53__testmultiplegenomes.RAST.CDS.1785 | -
formyltetrahydrofolate deformylase | 10-Formyltetrahydrofolate + H2O => Formate + H+ + 5,6,7,8-Tetrahydrofolate | cytosol | 3.5.1.10 | Shewanella_baltica_A7_bc53__testmultiplegenomes.RAST.CDS.3275 | -
rxn03005 | N2-Formyl-N1-(5-phospho-D-ribosyl)glycinamide + 2 H+ + 5,6,7,8-Tetrahydrofolate <=> N1-(5-Phospho-D-ribosyl)glycinamide + H2O + 5,10-Methenyltetrahydrofolate | cytosol | - | Shewanella_baltica_A7_bc53__testmultiplegenomes.RAST.CDS.2975 | -
aminomethyltransferase | 5-formyltetrahydrofolate(2-) + H+ <=> H2O + 5,10-Methenyltetrahydrofolate | cytosol | - | Shewanella_baltica_A7_bc53__testmultiplegenomes.RAST.CDS.1289 | -
Methenyltetrahydrofolate Cyclohydrolase | H2O + 5,10-Methenyltetrahydrofolate <=> 10-Formyltetrahydrofolate + H+ | cytosol | 1.5.1.15, 3.5.4.9 | Shewanella_baltica_A7_bc53__testmultiplegenomes.RAST.CDS.3110 | -
Methylenetetrahydrofolate Dehydrogenase (NADP) | 5,10-Methylenetetrahydrofolate + NADP+ <=> 5,10-Methenyltetrahydrofolate + NADPH | cytosol | 1.5.1.5 | Shewanella_baltica_A7_bc53__testmultiplegenomes.RAST.CDS.3110 | -
dihydropteroate synthase | 2-Amino-4-hydroxy-6-hydroxymethyl-7,8-dihydropteridine diphosphate + 4-Aminobenzoate => Dihydropteroate + Diphosphate | cytosol | 2.5.1.15 | (Shewanella_baltica_A7_bc53__testmultiplegenomes.RAST.CDS.1190 or Shewanella_baltica_A7_bc53__testmultiplegenomes.RAST.CDS.1189) or (Shewanella_baltica_A7_bc53__testmultiplegenomes.RAST.CDS.3559 or Shewanella_baltica_A7_bc53__testmultiplegenomes.RAST.CDS.3558 or Shewanella_baltica_A7_bc53__testmultiplegenomes.RAST.CDS.3971) | -
alkaline phosphatase (Dihydroneopterin) | 7,8-dihydroneopterin 3-triphosphate(4-) + 3 H2O => Dihydroneopterin + 2 H+ + 3 phosphate | cytosol | 3.1.3.1 | (Shewanella_baltica_A7_bc53__testmultiplegenomes.RAST.CDS.4112 or Shewanella_baltica_A7_bc53__testmultiplegenomes.RAST.CDS.4008 or Shewanella_baltica_A7_bc53__testmultiplegenomes.RAST.CDS.4113 or Shewanella_baltica_A7_bc53__testmultiplegenomes.RAST.CDS.4591 or Shewanella_baltica_A7_bc53__testmultiplegenomes.RAST.CDS.2241) or Shewanella_baltica_A7_bc53__testmultiplegenomes.RAST.CDS.773 | -
dihydroneopterin aldolase | Dihydroneopterin => 2-Amino-4-hydroxy-6-hydroxymethyl-7,8-dihydropteridine + glycolaldehyde | cytosol | - | Shewanella_baltica_A7_bc53__testmultiplegenomes.RAST.CDS.3560 | -
2-amino-4-hydroxy-6-hydroxymethyldihydropteridine diphosphokinase | 2-Amino-4-hydroxy-6-hydroxymethyl-7,8-dihydropteridine + ATP => 2-Amino-4-hydroxy-6-hydroxymethyl-7,8-dihydropteridine diphosphate + AMP + H+ | cytosol | - | Shewanella_baltica_A7_bc53__testmultiplegenomes.RAST.CDS.3559 or Shewanella_baltica_A7_bc53__testmultiplegenomes.RAST.CDS.3971 or Shewanella_baltica_A7_bc53__testmultiplegenomes.RAST.CDS.3558 | -
5-Formethyltetrahydrofolate Cyclo-Ligase | 5-formyltetrahydrofolate(2-) + ATP => ADP + 5,10-Methenyltetrahydrofolate + phosphate | cytosol | 6.3.3.2 | Shewanella_baltica_A7_bc53__testmultiplegenomes.RAST.CDS.733 | -
methylenetetrahydrofolate reductase NADPH2 | 5-Methyltetrahydrofolate + NADP+ <=> 2 H+ + 5,10-Methylenetetrahydrofolate + NADPH | cytosol | - | Shewanella_baltica_A7_bc53__testmultiplegenomes.RAST.CDS.4246 | -
GTP 7, 8-8, 9-Dihydrolase | GTP + H2O => Formamidopyrimidine nucleoside triphosphate | cytosol | 3.5.4.16 | Shewanella_baltica_A7_bc53__testmultiplegenomes.RAST.CDS.419 | -
Formamidopyrimidine Nucleoside Triphosphate 7, 8-8, 9-Dihydrolase | Formamidopyrimidine nucleoside triphosphate + H2O => 2,5-Diaminopyrimidine nucleoside triphosphate + Formate + H+ | cytosol | 3.5.4.16 | Shewanella_baltica_A7_bc53__testmultiplegenomes.RAST.CDS.419 | -
GTP 7, 8-8, 9-Dihydrolase | 2,5-Diaminopyrimidine nucleoside triphosphate => 2,5-Diamino-6-(5-triphosphoryl-3,4-trihydroxy-2-oxopentyl)- amino-4-oxopyrimidine | cytosol | 3.5.4.16 | Shewanella_baltica_A7_bc53__testmultiplegenomes.RAST.CDS.419 | -
2-Amino-4-Hydroxy-6- (Erythro-1, 2, 3-Trihydroxypropyl) Dihydropteridine Triphosphate 7, 8-8, 9-Dihydrolase | 7,8-dihydroneopterin 3-triphosphate(4-) + H2O => 2,5-Diamino-6-(5-triphosphoryl-3,4-trihydroxy-2-oxopentyl)- amino-4-oxopyrimidine | cytosol | 3.5.4.16 | Shewanella_baltica_A7_bc53__testmultiplegenomes.RAST.CDS.2134 or Shewanella_baltica_A7_bc53__testmultiplegenomes.RAST.CDS.419 | -